Organism: Mus musculus
Category: Metabolic

Summary:
A triglyceride (TG, triacylglycerol, TAG, or triacylglyceride) is an ester derived from glycerol and three fatty acids. Triglycerides are the main constituents of body fat in humans and other animals, as well as vegetable fat. They are also present in the blood to enable the bidirectional transference of adipose fat and blood glucose from the liver, and are a major component of human skin oils (Wikipedia). De novo biosynthesis of triglycerides is also known as the phosphatidic acid pathway, and it is mainly associated with the liver and adipose tissue. All membrane-localized enzymes are coloured dark green in the image. First, dihydroxyacetone phosphate (or glycerone phosphate) from glycolysis is used by the cytosolic enzyme glycerol-3-phosphate dehydrogenase [NAD(+)] to synthesize sn-glycerol 3-phosphate. Second, the mitochondrial outer membrane enzyme glycerol-3-phosphate acyltransferase esterifies an acyl-group to the sn-1 position of sn-glycerol 3-phosphate to form 1-acyl-sn-glycerol 3-phosphate (lysophosphatidic acid or LPA). The next three steps are localized to the endoplasmic reticulum membrane. The enzyme 1-acyl-sn-glycerol-3-phosphate acyltransferase converts LPA into phosphatidic acid (1,2-diacyl-sn-glycerol 3-phosphate) by esterifying an acyl-group to the sn-2 position of the glycerol backbone. Next, magnesium-dependent phosphatidate phosphatase catalyzes the conversion of phosphatidic acid into diacylglycerol. Last, the enzyme diacylglycerol O-acyltransferase synthesizes triacylglycerol from diacylglycerol and a fatty acyl-CoA.

Proteins:
Diacylglycerol O-acyltransferase 1 (Dgat1, Q9Z2A7); Glycerol-3-phosphate acyltransferase 1, mitochondrial (Gpam, Q61586); Phosphatidate phosphatase LPIN1 (Lpin1, Q91ZP3); 1-acyl-sn-glycerol-3-phosphate acyltransferase beta (Agpat2, Q8K3K7); Glycerol-3-phosphate dehydrogenase [NAD(+)], cytoplasmic (Gpd1, P13707)

Metabolites:
Coenzyme A; DG(i-20:0/19:0/0:0); Dihydroxyacetone phosphate; Glycerol 3-phosphate; Hydrogen Ion; Isoeicosanoyl-CoA; LPA(i-20:0/0:0); NAD; NADH; Nonadecanoyl-CoA; PA(i-20:0/19:0); Phosphate; TG(i-20:0/19:0/19:0); Water

Reactions and transport:
1. NADH + Dihydroxyacetone phosphate + Hydrogen Ion => NAD + Glycerol 3-phosphate; enzyme: Glycerol-3-phosphate dehydrogenase [NAD(+)], cytoplasmic (Gpd1)
2. Isoeicosanoyl-CoA + Glycerol 3-phosphate => Coenzyme A + LPA(i-20:0/0:0); enzyme: Glycerol-3-phosphate acyltransferase 1, mitochondrial (Gpam)
3. Transport: LPA(i-20:0/0:0) [Mitochondrial Outer Membrane] => LPA(i-20:0/0:0) [Endoplasmic Reticulum Membrane]
4. LPA(i-20:0/0:0) + Nonadecanoyl-CoA => Coenzyme A + PA(i-20:0/19:0); enzyme: 1-acyl-sn-glycerol-3-phosphate acyltransferase beta (Agpat2)
5. PA(i-20:0/19:0) + Water => DG(i-20:0/19:0/0:0) + Phosphate; enzyme: Phosphatidate phosphatase LPIN1 (Lpin1)
6. Nonadecanoyl-CoA + DG(i-20:0/19:0/0:0) => Coenzyme A + TG(i-20:0/19:0/19:0); enzyme: Diacylglycerol O-acyltransferase 1 (Dgat1)

Linked pathways:
Glycolysis via Dihydroxyacetone phosphate

Pathway: De Novo Triacylglycerol Biosynthesis TG(i-20:0/19:0/19:0) (SMP0103830, PW104870)